# Biosynthesis of cofactors - Vibrio cholerae O49 1154-74 (part 1 of 2)
KEGG pathway vcx01240
Organism: Vibrio cholerae O49 1154-74 (Prokaryotes > Bacteria > other Gammaproteobacteria > Vibrio)
Derived from the reference map by orthology, which does not show that the pathway is active here.
Class: Pathway map

[Heme biosynthesis, plants and bacteria, glutamate => heme (module M00121, complete in this genome)]
(1) L-Glutamate => L-Glutamyl-tRNA(Glu). tRNA(Glu) + L-Glutamate + ATP <=> L-Glutamyl-tRNA(Glu) + Diphosphate + AMP (R05578, EC 6.1.1.17). Catalysed by glutamyl-tRNA synthetase: gltX (VAA049_662).
(2) L-Glutamyl-tRNA(Glu) => (S)-4-Amino-5-oxopentanoate. L-Glutamyl-tRNA(Glu) + NADPH + H+ <=> (S)-4-Amino-5-oxopentanoate + tRNA(Glu) + NADP+ (R04109, EC 1.2.1.70). Catalysed by glutamyl-tRNA reductase: hemA (VAA049_712).
(3) (S)-4-Amino-5-oxopentanoate => 5-Aminolevulinate. 5-Aminolevulinate <=> (S)-4-Amino-5-oxopentanoate (R02272, EC 5.4.3.8). Catalysed by glutamate-1-semialdehyde 2,1-aminomutase: hemL (VAA049_3068).
(4) 5-Aminolevulinate => Porphobilinogen. 2 5-Aminolevulinate <=> Porphobilinogen + 2 H2O (R00036, EC 4.2.1.24). Catalysed by porphobilinogen synthase: VAA049_92.
(5) Porphobilinogen => Hydroxymethylbilane. 4 Porphobilinogen + H2O <=> Hydroxymethylbilane + 4 Ammonia (R00084, EC 2.5.1.61). Catalysed by hydroxymethylbilane synthase: hemC (VAA049_104).
(6) Hydroxymethylbilane => Uroporphyrinogen III. Hydroxymethylbilane <=> Uroporphyrinogen III + H2O (R03165, EC 4.2.1.75). Catalysed by uroporphyrinogen-III synthase: VAA049_103.
(7) Uroporphyrinogen III => Coproporphyrinogen III. Uroporphyrinogen III <=> Coproporphyrinogen III + 4 CO2 (R03197, EC 4.1.1.37). Catalysed by uroporphyrinogen decarboxylase: hemE (VAA049_3361).
(8) Coproporphyrinogen III => Protoporphyrinogen IX. Coproporphyrinogen III + Oxygen <=> Protoporphyrinogen IX + 2 CO2 + 2 H2O (R03220, EC 1.3.3.3). Catalysed by coproporphyrinogen III oxidase: VAA049_42. Alternatively: Coproporphyrinogen III + 2 S-Adenosyl-L-methionine <=> Protoporphyrinogen IX + 2 CO2 + 2 L-Methionine + 2 5'-Deoxyadenosine (R06895, EC 1.3.98.3). Catalysed by oxygen-independent coproporphyrinogen III oxidase: hemN (VAA049_100).
(9) Protoporphyrinogen IX => Protoporphyrin. Protoporphyrinogen IX + 3 Quinone <=> Protoporphyrin + 3 Hydroquinone (R09489, EC 1.3.5.3). Catalysed by menaquinone-dependent protoporphyrinogen oxidase: VAA049_3544.
(10) Protoporphyrin => Heme. Protoporphyrin + Fe2+ <=> Heme + 2 H+ (R00310, EC 4.98.1.1). Catalysed by protoporphyrin/coproporphyrin ferrochelatase: hemH (VAA049_2760).

[Cobalamin biosynthesis, cobyrinate a,c-diamide => cobalamin (module M00122, complete in this genome)]
(1) Cob(II)yrinate a,c diamide => Adenosyl cobyrinate a,c diamide. 2 ATP + 2 Cob(II)yrinate a,c diamide + [Reduced NADPH---hemoprotein reductase] <=> 2 Triphosphate + 2 Adenosyl cobyrinate a,c diamide + [Oxidized NADPH---hemoprotein reductase] (R12184, EC 2.5.1.17). Catalysed by cob(I)alamin adenosyltransferase: cobO (VAA049_2712).
(2) Adenosyl cobyrinate a,c diamide => Adenosyl cobyrinate hexaamide. Adenosyl cobyrinate a,c diamide + 4 L-Glutamine + 4 ATP + 4 H2O <=> Adenosyl cobyrinate hexaamide + 4 L-Glutamate + 4 Orthophosphate + 4 ADP (R05225, EC 6.3.5.10). Catalysed by adenosylcobyric acid synthase: cobQ (VAA049_2224).
(3) Adenosyl cobyrinate hexaamide => Adenosyl cobinamide. ATP + Adenosyl cobyrinate hexaamide + (R)-1-Aminopropan-2-ol <=> ADP + Orthophosphate + Adenosyl cobinamide (R07302, EC 6.3.1.10). Catalysed by adenosylcobinamide-phosphate synthase: VAA049_511.
(4) Adenosyl cobinamide => Adenosyl cobinamide phosphate. Adenosyl cobinamide + ATP <=> Adenosyl cobinamide phosphate + ADP (R05221, EC 2.7.1.156). Catalysed by adenosylcobinamide kinase / adenosylcobinamide-phosphate guanylyltransferase: VAA049_2505. Alternatively: Adenosyl cobinamide + GTP <=> Adenosyl cobinamide phosphate + GDP (R06558, EC 2.7.1.156). Catalysed by adenosylcobinamide kinase / adenosylcobinamide-phosphate guanylyltransferase: VAA049_2505.
* Alternative to steps 3-4: Adenosyl cobyrinate hexaamide => Adenosyl cobinamide phosphate. Adenosyl cobyrinate hexaamide + D-1-Aminopropan-2-ol O-phosphate + ATP <=> Adenosyl cobinamide phosphate + ADP + Orthophosphate (R06529, EC 6.3.1.10). Catalysed by adenosylcobinamide-phosphate synthase: VAA049_511.
(5) Adenosyl cobinamide phosphate => Adenosine-GDP-cobinamide. Adenosyl cobinamide phosphate + GTP <=> Adenosine-GDP-cobinamide + Diphosphate (R05222, EC 2.7.7.62). Catalysed by adenosylcobinamide kinase / adenosylcobinamide-phosphate guanylyltransferase: VAA049_2505.
(6) New starting compound: Dimethylbenzimidazole => N1-(5-Phospho-alpha-D-ribosyl)-5,6-dimethylbenzimidazole. Nicotinate D-ribonucleotide + Dimethylbenzimidazole <=> Nicotinate + N1-(5-Phospho-alpha-D-ribosyl)-5,6-dimethylbenzimidazole + H+ (R04148, EC 2.4.2.21). Catalysed by nicotinate-nucleotide--dimethylbenzimidazole phosphoribosyltransferase: cobT (VAA049_2507).
(7) N1-(5-Phospho-alpha-D-ribosyl)-5,6-dimethylbenzimidazole => alpha-Ribazole. N1-(5-Phospho-alpha-D-ribosyl)-5,6-dimethylbenzimidazole + H2O <=> alpha-Ribazole + Orthophosphate (R04594, EC 3.1.3.73). Catalysed by alpha-ribazole phosphatase: VAA049_2504.
(8) Adenosine-GDP-cobinamide + alpha-Ribazole => Cobamide coenzyme. Cobamide coenzyme + GMP <=> Adenosine-GDP-cobinamide + alpha-Ribazole (R05223, EC 2.7.8.26). Catalysed by adenosylcobinamide-GDP ribazoletransferase: cobS (VAA049_2506).

[Riboflavin biosynthesis, plants and bacteria, GTP => riboflavin/FMN/FAD (module M00125, complete in this genome)]
(1) GTP => 2,5-Diamino-6-(5-phospho-D-ribosylamino)pyrimidin-4(3H)-one. GTP + 4 H2O <=> Formate + 2,5-Diamino-6-(5-phospho-D-ribosylamino)pyrimidin-4(3H)-one + 2 Orthophosphate (R00425, EC 3.5.4.25). Catalysed by GTP cyclohydrolase II: VAA049_1530; 3,4-dihydroxy 2-butanone 4-phosphate synthase / GTP cyclohydrolase II: ribB (VAA049_610).
(2) 2,5-Diamino-6-(5-phospho-D-ribosylamino)pyrimidin-4(3H)-one => 5-Amino-6-(5'-phosphoribosylamino)uracil. 2,5-Diamino-6-(5-phospho-D-ribosylamino)pyrimidin-4(3H)-one + H2O <=> 5-Amino-6-(5'-phosphoribosylamino)uracil + Ammonia (R03459, EC 3.5.4.26). Catalysed by diaminohydroxyphosphoribosylaminopyrimidine deaminase / 5-amino-6-(5-phosphoribosylamino)uracil reductase: ribD (VAA049_608).
(3) 5-Amino-6-(5'-phosphoribosylamino)uracil => 5-Amino-6-(5'-phospho-D-ribitylamino)uracil. 5-Amino-6-(5'-phospho-D-ribitylamino)uracil + NADP+ <=> 5-Amino-6-(5'-phosphoribosylamino)uracil + NADPH + H+ (R03458, EC 1.1.1.193). Catalysed by diaminohydroxyphosphoribosylaminopyrimidine deaminase / 5-amino-6-(5-phosphoribosylamino)uracil reductase: ribD.
(4) 5-Amino-6-(5'-phospho-D-ribitylamino)uracil => 5-Amino-6-(1-D-ribitylamino)uracil. 5-Amino-6-(5'-phospho-D-ribitylamino)uracil + H2O <=> 5-Amino-6-(1-D-ribitylamino)uracil + Orthophosphate (R07280, EC 3.1.3.104). Catalysed by FMN hydrolase / 5-amino-6-(5-phospho-D-ribitylamino)uracil phosphatase: VAA049_111.
(5) New starting compound: D-Ribulose 5-phosphate => L-3,4-Dihydroxybutan-2-one 4-phosphate. D-Ribulose 5-phosphate <=> L-3,4-Dihydroxybutan-2-one 4-phosphate + Formate (R07281, EC 4.1.99.12). Catalysed by 3,4-dihydroxy 2-butanone 4-phosphate synthase: ribB (VAA049_1941); 3,4-dihydroxy 2-butanone 4-phosphate synthase / GTP cyclohydrolase II: ribB.
(6) 5-Amino-6-(1-D-ribitylamino)uracil + L-3,4-Dihydroxybutan-2-one 4-phosphate => 6,7-Dimethyl-8-(D-ribityl)lumazine. 5-Amino-6-(1-D-ribitylamino)uracil + L-3,4-Dihydroxybutan-2-one 4-phosphate <=> 6,7-Dimethyl-8-(D-ribityl)lumazine + 2 H2O + Orthophosphate (R04457, EC 2.5.1.78). Catalysed by 6,7-dimethyl-8-ribityllumazine synthase: ribH (VAA049_611).
(7) 6,7-Dimethyl-8-(D-ribityl)lumazine => Riboflavin. 2 6,7-Dimethyl-8-(D-ribityl)lumazine <=> Riboflavin + 5-Amino-6-(1-D-ribitylamino)uracil (R00066, EC 2.5.1.9). Catalysed by riboflavin synthase: ribE (VAA049_609).
(8) Riboflavin => FMN. ATP + Riboflavin <=> ADP + FMN (R00549, EC 2.7.1.26). Catalysed by riboflavin kinase / FMN adenylyltransferase: ribF (VAA049_3011).
(9) FMN => FAD. ATP + FMN <=> Diphosphate + FAD (R00161, EC 2.7.7.2). Catalysed by riboflavin kinase / FMN adenylyltransferase: ribF.

[Menaquinone biosynthesis, chorismate (+ polyprenyl-PP) => menaquinol (module M00116, complete in this genome)]
(1) Chorismate <=> Isochorismate (R01717, EC 5.4.4.2). Catalysed by menaquinone-specific isochorismate synthase: VAA049_903.
(2) Isochorismate => 2-Succinyl-5-enolpyruvyl-6-hydroxy-3-cyclohexene-1-carboxylate. Isochorismate + 2-Oxoglutarate <=> 2-Succinyl-5-enolpyruvyl-6-hydroxy-3-cyclohexene-1-carboxylate + CO2 (R08165, EC 2.2.1.9). Catalysed by 2-succinyl-5-enolpyruvyl-6-hydroxy-3-cyclohexene-1-carboxylate synthase: menD (VAA049_904).
(3) 2-Succinyl-5-enolpyruvyl-6-hydroxy-3-cyclohexene-1-carboxylate => (1R,6R)-6-Hydroxy-2-succinylcyclohexa-2,4-diene-1-carboxylate. 2-Succinyl-5-enolpyruvyl-6-hydroxy-3-cyclohexene-1-carboxylate <=> (1R,6R)-6-Hydroxy-2-succinylcyclohexa-2,4-diene-1-carboxylate + Pyruvate (R08166, EC 4.2.99.20). Catalysed by 2-succinyl-6-hydroxy-2,4-cyclohexadiene-1-carboxylate synthase: menH (VAA049_905).
(4) (1R,6R)-6-Hydroxy-2-succinylcyclohexa-2,4-diene-1-carboxylate => 2-Succinylbenzoate. 2-Succinylbenzoate + H2O <=> (1R,6R)-6-Hydroxy-2-succinylcyclohexa-2,4-diene-1-carboxylate (R04031, EC 4.2.1.113). Catalysed by o-succinylbenzoate synthase: menC (VAA049_907).
(5) 2-Succinylbenzoate => 2-Succinylbenzoyl-CoA. ATP + 2-Succinylbenzoate + CoA <=> AMP + Diphosphate + 2-Succinylbenzoyl-CoA (R04030, EC 6.2.1.26). Catalysed by o-succinylbenzoate---CoA ligase: menE (VAA049_908).
(6) 2-Succinylbenzoyl-CoA => 1,4-Dihydroxy-2-naphthoyl-CoA. 2-Succinylbenzoyl-CoA <=> 1,4-Dihydroxy-2-naphthoyl-CoA + H2O (R07263, EC 4.1.3.36). Catalysed by naphthoate synthase: menB (VAA049_906).
(7) 1,4-Dihydroxy-2-naphthoyl-CoA => 1,4-Dihydroxy-2-naphthoate. 1,4-Dihydroxy-2-naphthoyl-CoA + H2O <=> 1,4-Dihydroxy-2-naphthoate + CoA (R07262, EC 3.1.2.28). Catalysed by 1,4-dihydroxy-2-naphthoyl-CoA hydrolase: VAA049_2356.
(8) 1,4-Dihydroxy-2-naphthoate + all-trans-Polyprenyl diphosphate => Demethylmenaquinol. all-trans-Polyprenyl diphosphate + 1,4-Dihydroxy-2-naphthoate <=> Demethylmenaquinol + Diphosphate + CO2 (R10757, EC 2.5.1.74). Catalysed by 1,4-dihydroxy-2-naphthoate polyprenyltransferase: menA (VAA049_230).
(9) Demethylmenaquinol => Menaquinol. Demethylmenaquinol + S-Adenosyl-L-methionine <=> Menaquinol + S-Adenosyl-L-homocysteine (R09736, EC 2.1.1.163). Catalysed by demethylmenaquinone methyltransferase / 2-methoxy-6-polyprenyl-1,4-benzoquinol methylase: VAA049_74.

[Ubiquinone biosynthesis, prokaryotes, chorismate (+ polyprenyl-PP) => ubiquinol (module M00117, complete in this genome)]
(1) Chorismate <=> 4-Hydroxybenzoate. 4-Hydroxybenzoate + Pyruvate <=> Chorismate (R01302, EC 4.1.3.40). Catalysed by chorismate lyase: VAA049_86.
(2) 4-Hydroxybenzoate + all-trans-Polyprenyl diphosphate => 4-Hydroxy-3-polyprenylbenzoate. all-trans-Polyprenyl diphosphate + 4-Hydroxybenzoate <=> 4-Hydroxy-3-polyprenylbenzoate + Diphosphate (R05000, EC 2.5.1.39). Catalysed by 4-hydroxybenzoate polyprenyltransferase: ubiA (VAA049_85).
(3) 4-Hydroxy-3-polyprenylbenzoate => 2-Polyprenylphenol. 2-Polyprenylphenol + CO2 <=> 4-Hydroxy-3-polyprenylbenzoate (R04985, EC 4.1.1.98). Catalysed by 4-hydroxy-3-polyprenylbenzoate decarboxylase: VAA049_3390; flavin prenyltransferase: VAA049_354.
(4) 2-Polyprenylphenol => 2-Polyprenyl-6-hydroxyphenol. 2-Polyprenylphenol + NADPH + H+ + Oxygen <=> 2-Polyprenyl-6-hydroxyphenol + NADP+ + H2O (R08768, EC 1.14.13.240). Catalysed by 2-polyprenylphenol 6-hydroxylase: VAA049_422.
(5) 2-Polyprenyl-6-hydroxyphenol => 2-Polyprenyl-6-methoxyphenol. 2-Polyprenyl-6-hydroxyphenol + S-Adenosyl-L-methionine <=> 2-Polyprenyl-6-methoxyphenol + S-Adenosyl-L-homocysteine (R08769, EC 2.1.1.222). Catalysed by 2-polyprenyl-6-hydroxyphenyl methylase / 3-demethylubiquinone-9 3-methyltransferase: ubiG (VAA049_1536).
(6) 2-Polyprenyl-6-methoxyphenol => 2-Methoxy-6-all-trans-polyprenyl-1,4-benzoquinol. 2-Polyprenyl-6-methoxyphenol + Oxygen <=> 2-Methoxy-6-all-trans-polyprenyl-1,4-benzoquinol + H2O (R12658, EC 1.14.13.-). Catalysed by 2-octaprenyl-6-methoxyphenol hydroxylase: ubiH (VAA049_421).
(7) 2-Methoxy-6-all-trans-polyprenyl-1,4-benzoquinol => 5-Methoxy-2-methyl-3-(all-trans-polyprenyl)benzene-1,4-diol. S-Adenosyl-L-methionine + 2-Methoxy-6-all-trans-polyprenyl-1,4-benzoquinol <=> S-Adenosyl-L-homocysteine + 5-Methoxy-2-methyl-3-(all-trans-polyprenyl)benzene-1,4-diol (R09737, EC 2.1.1.201). Catalysed by demethylmenaquinone methyltransferase / 2-methoxy-6-polyprenyl-1,4-benzoquinol methylase: VAA049_74.
(8) 5-Methoxy-2-methyl-3-(all-trans-polyprenyl)benzene-1,4-diol => 3-Demethylubiquinol. 5-Methoxy-2-methyl-3-(all-trans-polyprenyl)benzene-1,4-diol + Reduced acceptor + Oxygen <=> 3-Demethylubiquinol + Acceptor + H2O (R12067, EC 1.14.99.60). Catalysed by 3-demethoxyubiquinol 3-hydroxylase: VAA049_2782.
(9) 3-Demethylubiquinol => Ubiquinol. S-Adenosyl-L-methionine + 3-Demethylubiquinol <=> S-Adenosyl-L-homocysteine + Ubiquinol (R12657, EC 2.1.1.64). Catalysed by 2-polyprenyl-6-hydroxyphenyl methylase / 3-demethylubiquinone-9 3-methyltransferase: ubiG.

[Thiamine biosynthesis, prokaryotes, AIR (+ DXP/tyrosine) => TMP/TPP (module M00127, complete in this genome)]
(1) Sulfur-carrier protein => Adenylyl-[sulfur-carrier protein]. Sulfur-carrier protein + ATP <=> Adenylyl-[sulfur-carrier protein] + Diphosphate (R07459, EC 2.7.7.73). Catalysed by sulfur carrier protein ThiS adenylyltransferase: thiF (VAA049_55).
(2) Adenylyl-[sulfur-carrier protein] => Thiocarboxy-[sulfur-carrier protein]. [Enzyme]-S-sulfanylcysteine + Adenylyl-[sulfur-carrier protein] + Reduced acceptor <=> AMP + Thiocarboxy-[sulfur-carrier protein] + [Enzyme]-cysteine + Acceptor (R07461, EC 2.8.1.4). Catalysed by tRNA uracil 4-sulfurtransferase: thiI (VAA049_2849).
(3) New starting compound: L-Tyrosine => Iminoglycine. L-Tyrosine + S-Adenosyl-L-methionine + Reduced acceptor <=> Iminoglycine + 4-Cresol + 5'-Deoxyadenosine + L-Methionine + Acceptor (R10246, EC 4.1.99.19). Catalysed by 2-iminoacetate synthase: thiH (VAA049_58).
(4) 1-Deoxy-D-xylulose 5-phosphate + Iminoglycine + Thiocarboxy-[sulfur-carrier protein] => 2-[(2R,5Z)-2-Carboxy-4-methylthiazol-5(2H)-ylidene]ethyl phosphate. 1-Deoxy-D-xylulose 5-phosphate + Iminoglycine + Thiocarboxy-[sulfur-carrier protein] <=> 2-[(2R,5Z)-2-Carboxy-4-methylthiazol-5(2H)-ylidene]ethyl phosphate + Sulfur-carrier protein + 2 H2O (R10247, EC 2.8.1.10). Catalysed by thiazole synthase: VAA049_57.
(5) 2-[(2R,5Z)-2-Carboxy-4-methylthiazol-5(2H)-ylidene]ethyl phosphate => 2-(2-Carboxy-4-methylthiazol-5-yl)ethyl phosphate. Reaction R09977. No gene is listed for this step.
(6) New starting compound: Aminoimidazole ribotide => 4-Amino-2-methyl-5-(phosphooxymethyl)pyrimidine. Aminoimidazole ribotide + S-Adenosyl-L-methionine <=> 4-Amino-2-methyl-5-(phosphooxymethyl)pyrimidine + 5'-Deoxyadenosine + L-Methionine + Formate + CO (R03472, EC 4.1.99.17). Catalysed by phosphomethylpyrimidine synthase: thiC (VAA049_53).
(7) 4-Amino-2-methyl-5-(phosphooxymethyl)pyrimidine => 4-Amino-5-hydroxymethyl-2-methylpyrimidine diphosphate. ATP + 4-Amino-2-methyl-5-(phosphooxymethyl)pyrimidine <=> ADP + 4-Amino-5-hydroxymethyl-2-methylpyrimidine diphosphate (R04509, EC 2.7.4.7). Catalysed by hydroxymethylpyrimidine/phosphomethylpyrimidine kinase: thiD (VAA049_1499).
(8) 4-Amino-5-hydroxymethyl-2-methylpyrimidine diphosphate + 2-(2-Carboxy-4-methylthiazol-5-yl)ethyl phosphate => Thiamin monophosphate. 4-Amino-5-hydroxymethyl-2-methylpyrimidine diphosphate + 2-(2-Carboxy-4-methylthiazol-5-yl)ethyl phosphate <=> Thiamin monophosphate + Diphosphate + CO2 (R10712, EC 2.5.1.3). Catalysed by thiamine-phosphate pyrophosphorylase: thiE (VAA049_54).
(9) Thiamin monophosphate => Thiamin diphosphate. ATP + Thiamin monophosphate <=> ADP + Thiamin diphosphate (R00617, EC 2.7.4.16). Catalysed by thiamine-monophosphate kinase: thiL (VAA049_613).

[Ubiquinone biosynthesis, O2-independent, prokaryotes, chorismate (+ polyprenyl-PP) => ubiquinol (module M00989, complete in this genome)]
(1) Chorismate <=> 4-Hydroxybenzoate. Reaction R01302 (VAA049_86), as in step 1 of module M00117.
(2) 4-Hydroxybenzoate + all-trans-Polyprenyl diphosphate => 4-Hydroxy-3-polyprenylbenzoate. Reaction R05000 (ubiA), as in step 2 of module M00117.
(3) 4-Hydroxy-3-polyprenylbenzoate => 2-Polyprenylphenol. Reaction R04985 (VAA049_3390, VAA049_354), as in step 3 of module M00117.
(4) 2-Polyprenylphenol => 2-Polyprenyl-6-hydroxyphenol. 2-Polyprenylphenol + Prephenate + Acceptor <=> 2-Polyprenyl-6-hydroxyphenol + Phenylpyruvate + CO2 + Reduced acceptor (R13439, EC 1.97.1.15). Catalysed by 2-(all-trans-polyprenyl)phenol 6-hydroxylase (prephenate) UbiU: VAA049_3038; 2-(all-trans-polyprenyl)phenol 6-hydroxylase (prephenate) UbiV: VAA049_3039.
(5) 2-Polyprenyl-6-hydroxyphenol => 2-Polyprenyl-6-methoxyphenol. Reaction R08769 (ubiG), as in step 5 of module M00117.
(6) 2-Polyprenyl-6-methoxyphenol => 2-Methoxy-6-all-trans-polyprenyl-1,4-benzoquinol. 2-Polyprenyl-6-methoxyphenol + Prephenate + Acceptor <=> 2-Methoxy-6-all-trans-polyprenyl-1,4-benzoquinol + Phenylpyruvate + CO2 + Reduced acceptor (R13440, EC 1.97.1.15). Catalysed by 2-(all-trans-polyprenyl)phenol 6-hydroxylase (prephenate) UbiU: VAA049_3038; 2-(all-trans-polyprenyl)phenol 6-hydroxylase (prephenate) UbiV: VAA049_3039.
(7) 2-Methoxy-6-all-trans-polyprenyl-1,4-benzoquinol => 5-Methoxy-2-methyl-3-(all-trans-polyprenyl)benzene-1,4-diol. Reaction R09737 (VAA049_74), as in step 7 of module M00117.
(8) 5-Methoxy-2-methyl-3-(all-trans-polyprenyl)benzene-1,4-diol => 3-Demethylubiquinol. 5-Methoxy-2-methyl-3-(all-trans-polyprenyl)benzene-1,4-diol + Prephenate + Acceptor <=> 3-Demethylubiquinol + Phenylpyruvate + CO2 + Reduced acceptor (R13441, EC 1.97.1.15). Catalysed by 2-(all-trans-polyprenyl)phenol 6-hydroxylase (prephenate) UbiU: VAA049_3038; 2-(all-trans-polyprenyl)phenol 6-hydroxylase (prephenate) UbiV: VAA049_3039.
(9) 3-Demethylubiquinol => Ubiquinol. Reaction R12657 (ubiG), as in step 9 of module M00117.

[Pyridoxal phosphate biosynthesis, erythrose-4P => pyridoxal-P (module M00124, complete in this genome)]
(1) D-Erythrose 4-phosphate <=> 4-Phospho-D-erythronate. D-Erythrose 4-phosphate + NAD+ + H2O <=> 4-Phospho-D-erythronate + NADH + H+ (R01825, EC 1.2.1.72). Catalysed by D-erythrose 4-phosphate dehydrogenase: epd (VAA049_3191).
(2) 4-Phospho-D-erythronate <=> 2-Oxo-3-hydroxy-4-phosphobutanoate. 4-Phospho-D-erythronate + NAD+ <=> 2-Oxo-3-hydroxy-4-phosphobutanoate + NADH + H+ (R04210, EC 1.1.1.290). Catalysed by erythronate-4-phosphate dehydrogenase: VAA049_775.
(3) 2-Oxo-3-hydroxy-4-phosphobutanoate <=> O-Phospho-4-hydroxy-L-threonine. O-Phospho-4-hydroxy-L-threonine + 2-Oxoglutarate <=> 2-Oxo-3-hydroxy-4-phosphobutanoate + L-Glutamate (R05085, EC 2.6.1.52). Catalysed by phosphoserine aminotransferase: serC (VAA049_2581).
(4) O-Phospho-4-hydroxy-L-threonine => 2-Amino-3-oxo-4-phosphonooxybutyrate. O-Phospho-4-hydroxy-L-threonine + NAD+ <=> 2-Amino-3-oxo-4-phosphonooxybutyrate + NADH + H+ (R05681, EC 1.1.1.262). Catalysed by 4-hydroxythreonine-4-phosphate dehydrogenase: pdxA (VAA049_3231).
(5) 2-Amino-3-oxo-4-phosphonooxybutyrate => 3-Amino-2-oxopropyl phosphate. 2-Amino-3-oxo-4-phosphonooxybutyrate <=> 3-Amino-2-oxopropyl phosphate + CO2 (R07406, EC 1.1.1.262). Catalysed by 4-hydroxythreonine-4-phosphate dehydrogenase: pdxA.
(6) 3-Amino-2-oxopropyl phosphate => Pyridoxine phosphate. 3-Amino-2-oxopropyl phosphate + 1-Deoxy-D-xylulose 5-phosphate <=> Pyridoxine phosphate + Orthophosphate + 2 H2O (R05838, EC 2.6.99.2). Catalysed by pyridoxine 5-phosphate synthase: pdxJ (VAA049_437).
(7) Pyridoxine phosphate => Pyridoxal phosphate. Pyridoxine phosphate + Oxygen <=> Hydrogen peroxide + Pyridoxal phosphate (R00278, EC 1.4.3.5). Catalysed by pyridoxamine 5'-phosphate oxidase: pdxH (VAA049_1927).

[De novo pyrimidine biosynthesis, glutamine (+ PRPP) => UMP (module M00051, complete in this genome)]
(1) L-Glutamine => Carbamoyl phosphate. 2 ATP + L-Glutamine + HCO3- + H2O <=> 2 ADP + Orthophosphate + L-Glutamate + Carbamoyl phosphate (R00575, EC 6.3.5.5). Catalysed by carbamoyl-phosphate synthase large subunit: carB (VAA049_503); carbamoyl-phosphate synthase small subunit: carA (VAA049_502).
(2) Carbamoyl phosphate => N-Carbamoyl-L-aspartate. Carbamoyl phosphate + L-Aspartate <=> Orthophosphate + N-Carbamoyl-L-aspartate (R01397, EC 2.1.3.2). Catalysed by aspartate carbamoyltransferase catalytic subunit: pyrB (VAA049_382); aspartate carbamoyltransferase regulatory subunit: pyrI (VAA049_381).
(3) N-Carbamoyl-L-aspartate => (S)-Dihydroorotate. (S)-Dihydroorotate + H2O <=> N-Carbamoyl-L-aspartate (R01993, EC 3.5.2.3). Catalysed by dihydroorotase: pyrC (VAA049_2065).
(4) (S)-Dihydroorotate => Orotate. (S)-Dihydroorotate + Quinone <=> Orotate + Hydroquinone (R01868, EC 1.3.5.2). Catalysed by dihydroorotate dehydrogenase: pyrD (VAA049_1304).
(5) Orotate + 5-Phospho-alpha-D-ribose 1-diphosphate => Orotidine 5'-phosphate. Orotidine 5'-phosphate + Diphosphate <=> Orotate + 5-Phospho-alpha-D-ribose 1-diphosphate (R01870, EC 2.4.2.10). Catalysed by orotate phosphoribosyltransferase: pyrE (VAA049_3490).
(6) Orotidine 5'-phosphate => UMP. Orotidine 5'-phosphate <=> UMP + CO2 (R00965, EC 4.1.1.23). Catalysed by orotidine-5'-phosphate decarboxylase: pyrF (VAA049_964).

[Pyrimidine ribonucleotide biosynthesis, UMP => UDP/UTP,CDP/CTP (module M00052, complete in this genome)]
(1) UMP <=> UDP. ATP + UMP <=> ADP + UDP (R00158, EC 2.7.4.22). Catalysed by uridylate kinase: pyrH (VAA049_620).
(2) UDP <=> UTP. ATP + UDP <=> ADP + UTP (R00156, EC 2.7.4.6). Catalysed by nucleoside-diphosphate kinase: VAA049_2941.
(3) UTP => CTP. ATP + UTP + Ammonia <=> ADP + Orthophosphate + CTP (R00571, EC 6.3.4.2). Catalysed by CTP synthase: pyrG (VAA049_446). Alternatively: ATP + UTP + L-Glutamine + H2O <=> ADP + Orthophosphate + CTP + L-Glutamate (R00573, EC 6.3.4.2). Catalysed by CTP synthase: pyrG.
(4) CTP <=> CDP. ATP + CDP <=> ADP + CTP (R00570, EC 2.7.4.6). Catalysed by nucleoside-diphosphate kinase: VAA049_2941.

[NAD biosynthesis, aspartate => quinolinate => NAD (module M00115, complete in this genome)]
(1) L-Aspartate => Iminoaspartate. L-Aspartate + Oxygen <=> Iminoaspartate + Hydrogen peroxide (R00481, EC 1.4.3.16). Catalysed by L-aspartate oxidase: nadB (VAA049_427).
(2) Iminoaspartate => Quinolinate. Quinolinate + 2 H2O + Orthophosphate <=> Iminoaspartate + Glycerone phosphate (R04292, EC 2.5.1.72). Catalysed by quinolinate synthase: nadA (VAA049_1040).
